AGORA2 Escherichia coli LT 68: Propanoate metabolism
Organism: Escherichia coli LT 68
11 reactions and 12 genes.

reaction | equation | compartment | EC | gene rule | PMID
Acetoacetyl Coenzyme A:Acetate Coa-Transferase | Acetoacetate + ATP + CoA → Acetoacetyl-CoA + AMP + Diphosphate | cytosol | 6.2.1.16 | ECLT68_0215 and unknown gene | -
Methylmalonyl-CoA mutase | Succinyl-CoA ⇌ (R)-methylmalonyl-CoA(5-) | cytosol | 5.4.99.2 | ECLT68_2193 | -
2-Oxobutanoate formate lyase | 2-Oxobutanoate + CoA → Formate + Propanoyl-CoA | cytosol | 2.3.1.54 | (ECLT68_1004 or ECLT68_0554 or ECLT68_1950 or ECLT68_3297) or ECLT68_1950 | -
2-Methylcitrate Synthase | H2O + Oxaloacetate + Propanoyl-CoA → 2-methylcitrate(3-) + CoA + H+ | cytosol | 2.3.3.5 | - | -
2-methylcitrate dehydratase | 2-methylcitrate(3-) → (Z)-but-2-ene-1,2,3-tricarboxylate + H2O | cytosol | 4.2.1.79 | ECLT68_4502 | -
2-methylisocitrate dehydratase | (Z)-but-2-ene-1,2,3-tricarboxylate + H2O → (2S,3R)-3-hydroxybutane-1,2,3-tricarboxylate | cytosol | 4.2.1.99 | - | -
methylisocitrate lyase | (2S,3R)-3-hydroxybutane-1,2,3-tricarboxylate ⇌ Pyruvate + Succinate | cytosol | 4.1.3.30 | - | -
Phosphate acetyltransferase | phosphate + Propanoyl-CoA → CoA + Propanoyl phosphate | cytosol | 2.3.1.8 | ECLT68_3621 | -
Propionate kinase | ADP + Propanoyl phosphate ⇌ ATP + Propionate | cytosol | 2.7.2.1 | (ECLT68_1949 or ECLT68_3620) or ECLT68_1949 | -
Acetate Coenzyme A Ligase (ADP-Forming) | ATP + CoA + Propionate → ADP + phosphate + Propanoyl-CoA | cytosol | 6.2.1.13 | ECLT68_4501 and ECLT68_3698 | -
Acetyl Coenzyme A Synthase (Propionate) | ATP + CoA + Propionate → AMP + Propanoyl-CoA + Diphosphate | cytosol | 6.2.1.17 | ECLT68_4501 | -

Genes: ECLT68_0215, ECLT68_4501, ECLT68_3698, ECLT68_4502, ECLT68_2193, ECLT68_1004, ECLT68_0554, ECLT68_1950, ECLT68_3297, ECLT68_1949, ECLT68_3620, ECLT68_3621